One subsystem of Escherichia coli K12 SEED model (ModelSEED/ProjectNotebooks), a genome-scale metabolic model of Escherichia coli K-12: 7 reactions and 7 genes.
The model file names no subsystems; reactions are grouped by the subsystem or pathway that their identifiers have in BiGG, VMH, KEGG or MetaCyc, so a group may be only a fragment of its pathway.

reaction | equation | compartment | EC | gene rule | PMID
sn-Glycero-3-phosphocholine glycerophosphohydrolase | H2O + Glycerophosphocholine -> Glycerol-3-phosphate + Choline | cytosol | 3.1.4.2 | peg.2212 | -
sn-Glycerol-3-phosphate:NADP+ 2-oxidoreductase | NADP + Glycerol-3-phosphate <-> NADPH + H+ + Glycerone-phosphate | cytosol | 1.1.1.94 | peg.3544 | -
CDPdiacylglycerol:sn-glycerol-3-phosphate 3-phosphatidyltransferase | Glycerol-3-phosphate + CDP-diacylglycerol <-> CMP + Phosphatidylglycerophosphate | cytosol | 2.7.8.5 | peg.1892 | -
sn-Glycero-3-phosphoethanolamine glycerophosphohydrolase | H2O + Glycerophosphoethanolamine -> Glycerol-3-phosphate + Aminoethanol | cytosol | 3.1.4.2 | peg.2212 | -
Ethanolamine ammonia-lyase | Aminoethanol -> NH3 + Acetaldehyde | cytosol | 4.3.1.7 | (peg.2408) or (peg.2409) | -
CDPdiacylglycerol phosphatidylhydrolase | H2O + CDP-diacylglycerol -> CMP + 1,2-diacyl-sn-glycerol 3-phosphate | cytosol | 3.6.1.26 | peg.3837 | -
CTP:phosphatidate cytidyltransferase | CTP + 1,2-diacyl-sn-glycerol 3-phosphate <-> PPi + CDP-diacylglycerol | cytosol | 2.7.7.41 | peg.175 | -

Genes: peg.3544, peg.2408, peg.2409, peg.2212, peg.3837, peg.175, peg.1892

Subsystem: Glycerophospholipid metabolism